inosine-5'-phosphate biosynthesis I in Enterobacter hormaechei
Subsystem of Enterobacter-Hormaechei (paromita98/RECONSTRUCTION-OF-GENOME-SCALE-METABOLIC-MODEL), a genome-scale metabolic model of Enterobacter hormaechei. It holds 9 reactions and 3 genes.

- Adenylosuccinate ⇌ AMP + Fumarate in the cytosol. N6-(1,2-dicarboxyethyl)AMP AMP-lyase (fumarate-forming) (EC 4.3.2.2), encoded by NZ_CP035385_1_1800037_1798673.
- SAICAR ⇌ H+ + Fumarate + AICAR in the cytosol. 1-(5'-Phosphoribosyl)-5-amino-4-(N-succinocarboxamide)-imidazole AMP-lyase (EC 4.3.2.2), encoded by NZ_CP035385_1_1800037_1798673.
- 10-Formyltetrahydrofolate + AICAR ⇌ Tetrahydrofolate + FAICAR in the cytosol. 10-Formyltetrahydrofolate:5'-phosphoribosyl-5-amino-4-imidazolecarboxamide formyltransferase (EC 2.1.2.3), encoded by NZ_CP035385_1_274530_272944.
- H2O + IMP ⇌ FAICAR in the cytosol. IMP 1,2-hydrolase (decyclizing) (EC 3.5.4.10), encoded by NZ_CP035385_1_274530_272944.
- ATP + H2CO3 + AIR → Phosphate + H+ + ADP + 5-phosphoribosyl-5-carboxyaminoimidazole in the cytosol. 5-amino-1-(5-phospho-D-ribosyl)imidazole:carbon-dioxide ligase (ADP-forming) (EC 6.3.4.18), no gene assigned.
- 5-phosphoribosyl-5-carboxyaminoimidazole ⇌ 5'-Phosphoribosyl-4-carboxy-5-aminoimidazole in the cytosol. 5-carboxyamino-1-(5-phospho-D-ribosyl)imidazole carboxymutase (EC 5.4.99.18), no gene assigned.
- ATP + L-Aspartate + 5'-Phosphoribosyl-4-carboxy-5-aminoimidazole → Phosphate + H+ + ADP + SAICAR in the cytosol. 1-(5-Phosphoribosyl)-5-amino-4-carboxyimidazole:L-aspartate ligase (ADP-forming) (EC 6.3.2.6), encoded by NZ_CP035385_1_3406647_3405940.
- ATP + H2CO3 + AIR → Phosphate + H+ + ADP + 5'-Phosphoribosyl-4-carboxy-5-aminoimidazole in the cytosol. NCAIR synthetase and NCAIR mutase (EC 6.3.4.18), no gene assigned.
- H2O + CO2 + ATP + AIR → Phosphate + 2 H+ + ADP + 5'-Phosphoribosyl-4-carboxy-5-aminoimidazole in the cytosol. phosphoribosylaminoimidazole carboxylase (ATP-dependent) (EC 6.3.4.18), no gene assigned.

Genes: NZ_CP035385_1_1800037_1798673, NZ_CP035385_1_274530_272944, NZ_CP035385_1_3406647_3405940